One subsystem of AGORA2 Streptococcus pneumoniae GA02254, a genome-scale metabolic model of Streptococcus pneumoniae GA02254, version 2.01: 11 reactions and 9 genes.

reaction | equation | compartment | EC | gene rule | PMID
NAD Kinase | ATP + NAD+ → ADP + H+ + NADP+ | cytosol | 2.7.1.23 | SPAR1_RS08180 | -
NAD kinase (dTTP) | dTTP + NAD+ → dTDP + H+ + NADP+ | cytosol | 2.7.1.23 | SPAR1_RS08180 | -
Nicotinate-Nucleotide Diphosphorylase (Carboxylating) | 2 H+ + 5-Phospho-alpha-D-ribose 1-diphosphate + quinolinate(2-) → CO2 + Nicotinate D-ribonucleotide + Diphosphate | cytosol | 2.4.2.19 | 760742.3.2017.peg | -
Nicotinate-Nucleotide Adenylyltransferase | ATP + H+ + Nicotinate D-ribonucleotide → Deamino-NAD+ + Diphosphate | cytosol | 2.7.7.1, 2.7.7.18 | 760742.3.1785_4.peg | -
NAD synthase (nh3) | ATP + Deamino-NAD+ + Ammonium → AMP + H+ + NAD+ + Diphosphate | cytosol | 6.3.1.5, 6.3.5.1 | 760742.3.1468.peg | -
Nicotinate-nucleotide dimethylbenzimidazole phosphoribosyltransferase | 5,6-Dimethylbenzimidazole + Nicotinate D-ribonucleotide → N1-(5-Phospho-alpha-D-ribosyl)-5,6-dimethylbenzimidazole + H+ + Nicotinate | cytosol | 2.4.2.21 | - | -
NAPRTase | H+ + Nicotinate + 5-Phospho-alpha-D-ribose 1-diphosphate → Nicotinate D-ribonucleotide + Diphosphate | cytosol | 2.4.2.11 | SPAR1_RS10580 | -
nucleotide phosphatase | H+ + Nicotinate + alpha-D-Ribose 1-phosphate ⇌ Nicotinate D-ribonucleoside + phosphate | cytosol | 2.4.2.1 | SPAR1_RS06820 or SPAR1_RS06805 | -
NADH peroxidase | Hydrogen peroxide + H+ + NADH → 2 H2O + NAD+ | cytosol | - | SPAR1_RS10800 | -
Purine-Nucleoside Phosphorylase | phosphate + N-Ribosylnicotinamide ⇌ H+ + Nicotinamide + alpha-D-Ribose 1-phosphate | cytosol | 2.4.2.-, 2.4.2.1 | (SPAR1_RS06805 or SPAR1_RS06820) or SPAR1_RS06805 | -
nicotinamidase | H2O + Nicotinamide → Nicotinate + Ammonium | cytosol | 3.5.1.19 | SPAR1_RS11370 | -

Subsystem: NAD metabolism